EMBL GEMs Megasphaera massiliensis NP3: genome-scale metabolic model of Megasphaera massiliensis NP3
Built automatically with CarveMe from the RefSeq genome (Machado et al. 2018, PMID 30192979).

The model has 1378 reactions, 1043 metabolites and 611 genes. Metabolites by compartment: cytosol 758, extracellular space 143, periplasm 142.
The model file names no subsystems; reactions are grouped by the subsystem or pathway that their identifiers have in BiGG, VMH, KEGG or MetaCyc, so a group may be only a fragment of its pathway.

Subsystems (reactions, genes):
- Exchange and demand reactions: 143, 0
- Cofactor and Prosthetic Group Biosynthesis: 114, 86
- Cell Envelope Biosynthesis: 94, 34
- Transport, Inner Membrane: 86, 49
- Nucleotide Salvage Pathway: 82, 36
- Alternate Carbon Metabolism: 79, 63
- Lipopolysaccharide Biosynthesis / Recycling: 75, 26
- Glycerophospholipid metabolism: 70, 10
- Transport: 68, 74
- Transport, Outer Membrane Porin: 39, 1
- Membrane Lipid Metabolism: 37, 13
- Transport, extracellular: 37, 21
- Inorganic Ion Transport and Metabolism: 32, 17
- Arginine and proline metabolism: 24, 22
- Murein Recycling: 23, 5
- Purine and Pyrimidine Biosynthesis: 22, 22
- Glycolysis / Gluconeogenesis: 19, 27
- Tyrosine, Tryptophan, and Phenylalanine Metabolism: 19, 30
- Reactions with no subsystem: 16, 14
- Valine, leucine, and isoleucine metabolism: 15, 9
- Methionine Metabolism: 14, 10
- Threonine and Lysine Metabolism: 13, 14
- Folate Metabolism: 12, 7
- Transport, Outer Membrane: 11, 3
- Murein Biosynthesis: 11, 5
- Histidine metabolism: 10, 9
- Pentose phosphate pathway: 9, 12
- Carbohydrates and related molecules: 8, 5
- Oxidative Phosphorylation: 8, 4
- Pyruvate metabolism: 7, 7
- Citric Acid Cycle: 7, 5
- Alanine and Aspartate Metabolism: 7, 8
- Cysteine Metabolism: 7, 11
- Lipids: 6, 5
- Methylglyoxal Metabolism: 6, 7
- Vitamins and Cofactor Biosynthesis: 6, 4
- Nitrogen metabolism: 5, 2
- 4 hydroxyphenylacetate catabolism: 5, 4
- Pyrimidine metabolism: 5, 5
- Glutamate metabolism: 5, 3
- Glycine and Serine Metabolism: 5, 9
- Amino acids and related molecules: 5, 5
- Aromatic Compound degradation: 4, 1
- Nucleotide Metabolism: 4, 4
- Valine, leucine and isoleucine degradation: 4, 1
- Fructose and mannose metabolism: 4, 4
- Energy Metabolism: 4, 4
- Anaplerotic Reactions: 4, 6
- Fatty Acid Degradation: 3, 4
- Riboflavin metabolism: 3, 3
- Fatty acid activation: 3, 1
- Fatty acid synthesis: 3, 2
- NAD Metabolism: 3, 3
- Central Metabolism: 3, 3
- Glycolysis: 2, 1
- Butanoate metabolism: 2, 2
- Nucleotides: 2, 3
- Glycerolipid metabolism: 2, 4
- Sulfur metabolism: 2, 0
- Starch and sucrose metabolism: 2, 3
- Wood Ljungadhl Pathway: 2, 2
- Folate biosynthesis: 2, 2
- Lysine metabolism: 2, 1
- Fatty Acid Metabolism: 2, 0
- Glyoxylate and dicarboxylate metabolism: 2, 1
- Nitrite metabolism: 2, 2
- Tyrosine metabolism: 2, 1
- Glycine, serine, alanine, and threonine metabolism: 2, 2
- Redox Metabolism: 2, 1
- Biomass and maintenance functions: 2, 3
- TCA cycle: 2, 4
- Gluconeogenesis: 2, 1
- Nucleotides and nucleic acids: 2, 2
- Purine metabolism: 1, 0
- Phenylalanine, tyrosine and tryptophan biosynthesis: 1, 2
- ATP-driven transport: 1, 3
- Urea cycle/amino group metabolism: 1, 1
- Coenzymes and prosthetic groups: 1, 1
- Cellulose Metabolism: 1, 0
- Methane metabolism: 1, 2
- Phosphate and sulfur: 1, 0
- Membrane bioenergetics: 1, 1
- Galactose metabolism: 1, 0
- Putative Transporters: 1, 1
- Calvin cycle/Pentose phosphate pathway: 1, 1
- Glutathione metabolism: 1, 1
- Citrate cycle (TCA cycle): 1, 1
- Fatty acid elongation: 1, 2
- Polyprenyl Metabolism: 1, 1
- Nicotinate and nicotinamide metabolism: 1, 1
- Nitrate Reduction Pathway: 1, 3
- Arabinogalactan biosynthesis: 1, 0
- Amino Acid Metabolism: 1, 1
- Respiration: 1, 1
- Raffinose Metabolism: 1, 1
- Secondary transporters: 1, 1
- Oxidoreduction of electron transfer metabolites: 1, 0
- SUCC transport: 1, 1
- SUC transport: 1, 0
- Lipopolysaccharide biosynthesis: 1, 1
- Cofactor and Prosthetic Group Metabolism: 1, 1
- Nucleotide interconversion: 1, 0
- Thiamine metabolism: 1, 0
- Tryptophan metabolism: 1, 5
- Aminosugar metabolism: 1, 1

Biomass reaction Biomass reaction: 0.000215957 10-Formyltetrahydrofolate + 0.497466 L-Alanine + 0.000215957 S-Adenosyl-L-methionine + 0.286451 L-Arginine + 0.233442 L-Asparagine + 0.233442 L-Aspartate + 52.4155 ATP + 0.00504062 Calcium + 0.00504062 Chloride + 0.000557809 Coenzyme A + 9.68419e-05 Co2+ + 0.129292 CTP + 0.000686609 Cu2+ + 0.0886878 L-Cysteine + 0.0253397 DATP + 0.0261638 DCTP + 0.0261638 DGTP + 0.0253397 DTTP + 0.000215957 Flavin adenine dinucleotide oxidized + 0.00650293 Fe2+ + 0.00756142 Fe3+ + 0.254849 L-Glutamine + 0.254849 L-Glutamate + 0.59329 Glycine + 0.208303 GTP + 47.0666 H2O + 0.0917461 L-Histidine + 0.281354 L-Isoleucine + 0.189029 Potassium + 0.436303 L-Leucine + 0.332324 L-Lysine + 0.148832 L-Methionine + 0.00840103 Magnesium + 0.000215957 5,10-Methylenetetrahydrofolate + 0.000669178 Mn2+ + 9.68419e-05 Menaquinol 8 + 0.00177318 Nicotinamide adenine dinucleotide + 0.000432883 Nicotinamide adenine dinucleotide phosphate + 0.179414 L-Phenylalanine + 0.214074 L-Proline + 0.000215957 Pyridoxal 5'-phosphate + 0.000215957 Riboflavin + 0.208977 L-Serine + 0.004201 Sulfate + 0.000215957 5,6,7,8-Tetrahydrofolate + 0.000215957 Thiamine diphosphate + 0.245675 L-Threonine + 0.0550478 L-Tryptophan + 0.133541 L-Tyrosine + 0.0968419 Undecaprenyl-diphospho-N-acetylmuramoyl-(N-acetylglucosamine)-L-ala-D-glu-meso-2,6-diaminopimeloyl-D-ala-D-ala + 0.139553 UTP + 0.409798 L-Valine + 0.000330231 Zinc => 52.2462 ADP + 52.2462 H+ + 52.242 Phosphate + 0.749462 Diphosphate